Cardiolipin Biosynthesis CL(15:0/i-17:0/18:0/i-22:0) (SMP0301191)

Organism: Mus musculus
Category: Metabolite Pathway / Metabolic

Summary
Cardiolipin (CL) is an important component of the inner mitochondrial membrane where it constitutes about 20% of the total lipid composition. It is essential for the optimal function of numerous enzymes that are involved in mitochondrial energy metabolism (Wikipedia). Cardiolipin biosynthesis occurs mainly in the mitochondria, but there also exists an alternative synthesis route for CDP-diacylglycerol that takes place in the endoplasmic reticulum. This second route may supplement this pathway. All membrane-localized enzymes are coloured dark green in the image. First, dihydroxyacetone phosphate (or glycerone phosphate) from glycolysis is used by the cytosolic enzyme glycerol-3-phosphate dehydrogenase [NAD(+)] to synthesize sn-glycerol 3-phosphate. Second, the mitochondrial outer membrane enzyme glycerol-3-phosphate acyltransferase esterifies an acyl-group to the sn-1 position of sn-glycerol 3-phosphate to form 1-acyl-sn-glycerol 3-phosphate (lysophosphatidic acid or LPA). Third, the enzyme 1-acyl-sn-glycerol-3-phosphate acyltransferase converts LPA into phosphatidic acid (PA or 1,2-diacyl-sn-glycerol 3-phosphate) by esterifying an acyl-group to the sn-2 position of the glycerol backbone. PA is then transferred to the inner mitochondrial membrane to continue cardiolipin synthesis. Fourth, magnesium-dependent phosphatidate cytidylyltransferase catalyzes the conversion of PA into CDP-diacylglycerol. Fifth, CDP-diacylglycerol--glycerol-3-phosphate 3-phosphatidyltransferase synthesizes phosphatidylglycerophosphate (PGP). Sixth, phosphatidylglycerophosphatase and protein-tyrosine phosphatase dephosphorylates PGP to form phosphatidylglycerol (PG). Last, cardiolipin synthase catalyzes the synthesis of cardiolipin by transferring a phosphatidyl group from a second CDP-diacylglycerol to PG. It requires a divalent metal cation cofactor.

References
PMID 3027100, PMID 3755721, PMID 3015943, PMID 1721057, PMID 16682971, PMID 16141072